Path2Models BMID000000142451: Glycosaminoglycan degradation
Organism: Streptomyces albus J1074
4 reactions and 4 genes.
The model assigns no subsystems; reactions are grouped by the KEGG pathway of their KEGG reaction, so a group may be only a fragment of its pathway. Arrows are two-way because the pipeline did not curate directions.

- H2O + MNXM9283 <=> N-Acetylgalactosamine + MNXM9321 in the intracellular. MNXR17586_i (EC 3.2.1.35), encoded by XNR_2089 or XNR_4292. KEGG R07824.
- H2O + MNXM7898 <=> MNXM9321 + N-Acetylgalactosamine 4-sulfate in the intracellular. MNXR60523_i (EC 3.2.1.35), encoded by XNR_2089 or XNR_4292. KEGG R07825.
- H2O + MNXM9280 <=> N-acetyl-D-galactosamine + MNXM9325 in the intracellular. R07809_c (EC 3.2.1.52), encoded by XNR_1837 or XNR_3938. KEGG R07809.
- H2O + MNXM7904 <=> N-acetyl-D-galactosamine + MNXM9325 in the intracellular. R07810_c (EC 3.2.1.52), encoded by XNR_1837 or XNR_3938. KEGG R07810.